Reactions with no subsystem in an organism or community that the file does not name
Subsystem of 1496.3126.PATRIC.KEGGprot.bhi (csbl/cdifficile_diet_interactions), a genome-scale metabolic model of an organism or community that the file does not name. It holds 104 reactions and 184 genes.
The model names genes by KEGG entries, such as rtr:RTCIAT899_CH00165. These are probably homologs, not this organism's own genes.

1. ATP:N-acetyl-D-glucosamine 1-phosphotransferase, EC 2.7.1.162
   ATP + N-Acetyl-beta-D-glucosamine <=> ADP + 2-acetamido-2-deoxy-1-O-phosphonato-alpha-D-glucopyranose + H+  (cytosol)
   Genes: rtr:RTCIAT899_CH00165 or mro:MROS_1678

2. N-Acetylmuramoyl-Ala amidohydrolase, EC 3.5.1.28
   N-Acetylmuramoyl-Ala + H2O <=> N-Acetyl-D-muramoate + L-Alanine  (cytosol)
   Genes: cpo:COPRO5265_1143 or pdc:CDIF630_03024 or cdf:CD630_35630 or ctyk:CTK_C04620 or pdc:CDIF630_02416 or csq:CSCA_5254 or aur:HMPREF9243_1865 or sth:STH1089 or cdc:CD196_1488 or phx:KGNDJEFE_00736 or roc:HF520_02550 or micg:GJV80_20440 or cbol:CGC65_22710 or carg:RSJ17_10895 or aqt:FN924_06715 or cbk:CLL_A3205 or cdc:CD196_0734 or ctyk:CTK_C04630 or bacq:DOE78_23035 or cth:Cthe_0605 or cno:NT01CX_2157 or cdrk:B9W14_18950 or eat:EAT1b_2208 or hhw:NCTC503_02168 or bacy:QF06_16205 or fpf:DCC35_18615 or hmo:HM1_2867 or cdf:CD630_01060 or cdf:CD630_07840 or pdc:CDIF630_03047 or meku:HUW50_01510 or cdf:CD630_18980 or pek:FFJ24_018405 or cdc:CD196_2625

3. Protein biosynthesis
   0.5 L-Isoleucine + 0.5 L-Alanine + 0.25 L-Arginine + 0.5 L-Asparagine + 0.5 L-Aspartate + 0.05 L-Cysteine + 0.25 L-Glutamine + 0.5 L-Glutamate + 0.5 Glycine + 0.05 L-Histidine + 0.5 L-Leucine + 0.5 L-Lysine + 0.25 L-Methionine + 0.5 L-Phenylalanine + 0.25 L-Proline + 0.5 L-Serine + 0.5 L-Threonine + 0.05 L-Tryptophan + 0.25 L-Tyrosine + 0.5 L-Valine + H2O + 20 ATP => Protein biosynthesis + 20 ADP + 20 Phosphate  (cytosol)

4. Biomass Reaction
   0.4 Protein biosynthesis + 0.15 RNA transcription + 0.05 DNA replication + 0.05 Lipid + 0.2 Cell Wall polymer + 0.2 Cofactor Pool + 20 H2O + 20 ATP => Biomass + 20 ADP + 20 Phosphate  (cytosol)

5. Pled, EC 2.7.7.65
   2 GTP <=> 2 PPi + cdiGMP + 2 H+  (cytosol)
   Genes: jal:BZG29_19220 or kst:KSMBR1_1896 or paih:ASL14_26080 or ahs:AHALO_2094 or pdc:CDIF630_00650 or mzi:HWN40_06070 or mpz:Marpi_0688 or cpaf:C6V80_04745 or mpli:E1742_00420 or ahs:AHALO_0538 or rbe:RBE_0973 or mev:Metev_1159 or cdc:CD196_0477 or pht:BLM14_10260 or taf:THA_710 or mls:MSLAZ_1145 or nap:C3L23_05350 or mbu:Mbur_2108 or arc:ABLL_1602 or ome:OLMES_3581 or hho:HydHO_1391 or clj:CLJU_c28290 or mfz:AOB57_012800 or aar:Acear_0873 or gtl:EP073_00665 or mpy:Mpsy_3013 or ddf:DEFDS_0740 or wen:wHa_01880 or nap:C3L23_00405 or gpa:GPA_18190 or cthd:CDO33_10005 or orm:HTY61_05640 or mgm:Mmc1_2943 or tjr:TherJR_1765 or mmaz:MmTuc01_3093 or afl:Aflv_1936 or dei:C4375_17490 or pseg:D3H65_14115 or mbu:Mbur_1899 or rpg:MA5_02515 or acp:A2cp1_2397 or emt:CPZ25_011810 or aell:AELL_1564 or brn:D1F64_13535 or hebr:AEBR_0662

6. Phosphodiesterase (Misleading), EC 3.1.4.52
   H2O + cdiGMP <=> 5'-Phosphoguanylyl(3'->5')guanosine + H+  (cytosol)
   Genes: kna:B0W47_00965 or cko:CKO_00437 or vcl:VCLMA_A1440 or lbq:CKQ53_14005 or enf:AKI40_0896 or ksc:CD178_02739 or pzu:PHZ_c0552 or enr:H650_10540 or vas:GT360_09370

7. 3'(2'),5'-BISPHOSPHATE-NUCLEOTIDASE-RXN, EC 3.1.3.7
   Adenosine 3-5-bisphosphate + H2O => Phosphate + AMP  (cytosol)
   Genes: kst:KSMBR1_2007 or txy:Thexy_1257 or dal:Dalk_2742 or oho:Oweho_1258 or cdc:CD196_1175

8. NADH:(quinone-acceptor) oxidoreductase, EC 1.6.5.2
   Vitamin K + NADH + H+ <=> Reduced Vitamin K + NAD  (cytosol)
   Genes: dto:TOL2_C35980 or dat:HRM2_16600 or cdf:CD630_08100 or bbp:BBPR_1114 or mhi:Mhar_2273 or cdc:CD196_1330 or dwd:DSCW_49790 or rpj:N234_36945

9. 6-Phospho-Beta-D-Glucosyl-(1->4)-D-Glucose 6-Phosphoglucohydrolase, EC 3.2.1.86
   cellobiose 6-phoshate + H2O <=> beta-D-Glucose + beta-D-Glucose 6-phosphate  (cytosol)
   Genes: cdc:CD196_2921 or cdc:CD196_2927 or cdc:CD196_2731 or cdc:CD196_0374 or cdc:CD196_2907 or cdc:CD196_0767 or cdc:CD196_2887 or cdc:CD196_2871

10. 2-oxoglutarate synthase, EC 1.2.7.3
   Succinyl-CoA + CO2 + H+ + Reducedferredoxin <=> CoA + 2-Oxoglutarate + Oxidizedferredoxin  (cytosol)
   Genes: pfu:PF1771 or pdc:CDIF630_02669 or cdf:CD630_01150 or pdc:CDIF630_02431 or cdc:CD196_2060 or pdc:CDIF630_02670 or cdf:CD630_01180 or cdf:CD630_01170 or cdf:CD630_01160 or pdc:CDIF630_02671 or cdc:CD196_2063 or pdc:CDIF630_02672 or cdf:CD630_21980

11. Hydrogen Sulfide Nadp Oxidoreductase
   H2S + 3 H2O + NADP <=> Sulfite + NADPH + 5 H+  (cytosol)
   Genes: tsh:Tsac_1655 or cdf:CD630_22310 or cdc:CD196_2089 or cdf:CD630_22320

12. O3-Acetyl-L-serine acetate-lyase (adding hydrogen sulfide), EC 2.5.1.47, 2.5.1.49
   H2S2O3 + O-Acetyl-L-serine + trdrd <=> L-Cysteine + trdox + Acetate + H+ + Sulfite  (cytosol)
   Genes: pfla:Pflav_073950 or cdf:CD630_16650 or cdf:CD630_15940 or cdf:CD630_18250

13. Citrate Oxaloacetate-Lyase (Forming Acetate From The Pro-S Carboxymethyl Group Of Citrate), EC 4.1.3.6
   Citrate <=> Acetate + Oxaloacetate  (cytosol)
   Genes: sia:M1425_0440

14. thiazole phosphate synthesis
   ATP + L-Tyrosine + L-Cysteine + 1-deoxy-D-xylulose5-phosphate => 4-Hydroxy-benzylalcohol + H2O + CO2 + PPi + AMP + L-Alanine + 2 H+ + 4-Methyl-5--2-phosphoethyl-thiazole  (cytosol)

15. 4-hydroxy-benzyl-alcohol dehydrogenase
   4-Hydroxy-benzylalcohol + NAD <=> p-Hydroxybenzaldehyde + NADH + H+  (cytosol)

16. Atp:L-Selenomethione S-Adenosyltransferase, EC 2.5.1.6
   Selenomethionine + H2O + ATP <=> Se-Adenosylselenomethionine + Phosphate + PPi + H+  (cytosol)
   Genes: cdf:CD630_01300

17. tRNA-guanine:queuine tRNA-ribosyltransferase, EC 2.4.2.29
   Base Q + tRNA guanine <=> tRNA queuine + Guanine  (cytosol)
   Genes: cdc:CD196_2644 or psf:PSE_3210

18. Purine-Nucleoside:Phosphate Ribosyltransferase, EC 2.4.2.1
   Purine + Ribose 1-phosphate => Nebularine + Phosphate  (cytosol)
   Genes: cdc:CD196_1084 or ols:Olsu_1422

19. UDP-N-acetyl-D-glucosamine:protein-O-beta-N-acetyl-D-glucosaminyl transferase, EC 2.4.1.255
   [Protein]-L-serine + UDP-N-acetylglucosamine <=> [Protein]-3-O-(N-acetyl-D-glucosaminyl)-L-serine + UDP  (cytosol)
   Genes: aba:Acid345_4728

20. CTP:tRNA cytidylyltransferase, EC 2.7.7.72
   CTP + tRNA with a 3' cytidine <=> tRNA with a 3' CC + PPi + H+  (cytosol)
   Genes: cdc:CD196_2312 or taci:TDSAC_1224 or carg:RSJ17_11065

21. ATP:tRNA adenylyltransferase, EC 2.7.7.72
   tRNA with a 3' CC + ATP <=> tRNA with a 3' CCA end + PPi + H+  (cytosol)
   Genes: cdc:CD196_2312 or taci:TDSAC_1224 or carg:RSJ17_11065

22. Cyanoglycoside glucohydrolase, EC 3.2.1.21
   Cyanoglycoside + H2O <=> Cyanohydrin + D-Glucose  (cytosol)
   Genes: now:GBF35_11770 or noa:BKM31_32915

23. ATP:adenylylsulfate 3'-phosphotransferase, EC 2.7.1.25
   Adenylylselenate + ATP <=> 3'-Phosphoadenylylselenate + ADP + H+  (cytosol)
   Genes: dvn:HQ394_03370 or siw:GH266_22410 or age:AA314_06455 or cace:CACET_c13400 or azz:DEW08_13305

24. Monocarboxylic acid amide amidohydrolase, EC 3.5.1.4
   Monocarboxylic acid amide + H2O <=> NH3 + Carboxylic acid  (cytosol)
   Genes: fbt:D770_25305 or lagg:B0E33_10030

25. Dihydrolipoamide Dehydrogenase, EC 1.8.1.4
   NAD + Dihydrolipoamide <=> NADH + H+ + Lipoamide  (cytosol)
   Genes: cdc:CD196_0040 or cdc:CD196_0669

26. 3-Methyl-2-Oxobutanoate:Lipoamide Oxidoreductase(Decarboxylating And Acceptor-2-Methylpropanoylating), EC 1.2.4.4
   Lipoamide + H+ + 3-Methyl-2-oxobutanoate => S-(2-Methylpropionyl)-dihydrolipoamide + CO2  (cytosol)
   Genes: vbs:EGM51_15505

27. 2-oxoisovalerate dehydrogenase, putative / 3-methyl-2-oxobutanoate dehydrogenase, putative / branched-chain alpha-keto acid dehydrogenase E1 alpha subunit, putative, EC 1.2.4.4
   2-Oxo-3-methylvalerate + H+ + Lipoamide <=> S-(2-Methylbutanoyl)-dihydrolipoamide + CO2  (cytosol)
   Genes: vbs:EGM51_15505

28. PYRUVATEDECARB-RXN, EC 1.2.4.1
   Pyruvate + H+ + Lipoamide => CO2 + S-Acetyldihydrolipoamide  (cytosol)
   Genes: lhf:JCM16775_0837 or lgo:JCM16774_1759

29. (5-L-Glutamyl)-Peptide:Se-Methylselenocysteine 5-Glutamyltransferase, EC 2.3.2.2
   Se-Methylselenocysteine + (5-L-Glutamyl)-peptide <=> 5-L-Glutamyl-Se-methylselenocysteine + Peptide  (cytosol)
   Genes: cdf:CD630_15340 or hpaz:K756_11830

30. gamma-glutamyltranspeptidase family protein, EC 2.3.2.2
   Leukotriene C4 + H2O <=> LTD4 + 2-Aminoglutaric acid  (cytosol)
   Genes: cdf:CD630_15340 or hpaz:K756_11830

31. Gamma Glutamyl Beta Aminopropiononitrile Amidohydrolase
   2-Aminoglutaric acid + H+ + L-3-Cyanoalanine => gamma-Glutamyl-3-aminopropiononitrile + H2O + CO2  (cytosol)
   Genes: cdf:CD630_15340 or hpaz:K756_11830

32. (S)-2-Aceto-2-hydroxybutanoate pyruvate-lyase (carboxylating), EC 2.2.1.6
   2-Hydroxyethyl-ThPP + 2-Oxobutyrate <=> 2-Aceto-2-hydroxybutanoate + TPP  (cytosol)
   Genes: cdc:CD196_1437

33. 2-Acetolactate pyruvate-lyase (carboxylating), EC 2.2.1.6
   Pyruvate + 2-Hydroxyethyl-ThPP <=> TPP + ALCTT  (cytosol)
   Genes: cdc:CD196_1437

34. Fructokinase, EC 2.7.1.1, 2.7.1.4
   ATP + D-Fructose <=> ADP + H+ + D-fructose-6-phosphate  (cytosol)
   Genes: cdc:CD196_1726

35. Sterol Nadph Oxygen Oxidoreductase 14 Methyl Cleaving
   2 Obtusifoliol + 2 NADPH + 3 O2 => 2 delta8,14 -Sterol + 2 H2O + 2 NADP + 2 Formate + 4 H+  (cytosol)
   Genes: mmob:F6R98_20975

36. Lanosterol Nadph Oxygen Oxidoreductase 14 Methyl Cleaving
   2 Lanosterol + 2 NADPH + 3 O2 => 2 4,4-Dimethyl-5alpha-cholesta-8,14,24-trien-3beta-ol + 2 H2O + 2 NADP + 2 Formate + 4 H+  (cytosol)
   Genes: mmob:F6R98_20975

37. rxn03282, EC 1.1.1.1
   5beta-Cholestane-3alpha,7alpha,26-triol + NAD <=> 3alpha,7alpha-Dihydroxy-5beta-cholestan-26-al + NADH + H+  (cytosol)
   Genes: pfu:PF0075 or toc:Toce_0214

38. 3alpha,7alpha-Dihydroxy-5beta-cholestan-26-al:NAD+ oxidoreductase, EC 1.2.1.3
   H2O + NAD + 3alpha,7alpha-Dihydroxy-5beta-cholestan-26-al <=> 3alpha,7alpha-Dihydroxy-5beta-cholestanate + NADH + 2 H+  (cytosol)
   Genes: cdc:CD196_2070

39. precorrin-6Y C5,15-methyltransferase (decarboxylating), EC 2.1.1.132
   2 S-Adenosyl-L-methionine + Cobalt-precorrin 6B <=> Cobalt-precorrin 8 + CO2 + 2 S-Adenosyl-homocysteine + H+  (cytosol)
   Genes: mfs:MFS40622_0928 or cdc:CD196_3203 or cdc:CD196_3204

40. Cytochrome C Oxidase, EC 1.7.2.1, 1.9.3.1
   4 Cytochrome c2+ + O2 + 4 H+ <=> 4 Cytochrome c3+ + 2 H2O  (cytosol)
   Genes: hhy:Halhy_4875

41. [enzyme]-S-sulfanylcysteine:tRNA-uridine sulfurtransferase(ATP-hydrolysing), EC 2.8.1.4
   tRNA uridine + C15812 + ATP <=> tRNA containing s2U + C15811 + PPi + AMP  (cytosol)
   Genes: pdc:CDIF630_01434 or rxy:Rxyl_1354

42. Histidinol dehydrogenase, EC 1.1.1.23
   H2O + 2 NAD + L-Histidinol <=> 2 NADH + 3 H+ + L-Histidine  (cytosol)
   Genes: cdf:CD630_15820

43. UDP-glucose:ditrans,octacis-undecaprenyl-phosphate glucose phosphotransferase, EC 2.7.8.31
   (2Z,6Z,10Z,14Z,18Z,22Z,26Z,30Z,34E,38E)-3,7,11,15,19,23,27,31,35,39,43-undecamethyltetratetraconta-2,6,10,14,18,22,26,30,34,38,42-undecaen-1-yl phosphate + UDP-glucose <=> alpha-D-Glucopyranosyl-diphospho-ditrans,octacis-undecaprenol + UMP  (cytosol)
   Genes: pbor:BSF38_00473

44. 4-(phosphonooxy)threonine:NAD oxidoreductase, EC 1.1.1.262
   NAD + 4-(Phosphonooxy)-threonine => NADH + CO2 + 3-Amino-2-oxopropyl phosphate  (cytosol)
   Genes: rhj:HZY79_12550

45. 2-Propyn-1-al:NAD+ oxidoreductase, EC 1.2.1.3
   2-Propyn-1-al + H2O + NAD <=> Propynoate + NADH + 2 H+  (cytosol)
   Genes: cdc:CD196_2070

46. dTDPglucose 4-epimerase, EC 5.1.3.2
   dTDPglucose <=> dTDP-galactose  (cytosol)
   Genes: cdc:CD196_2555

47. Nicotinate Nucleotide Pyrophosphate Phosphoribosyltransferase Carboxylating
   H+ + 5 PRPP + 3 Quinolinate => 6 PPi + 13 CO + 3 Nicotinate ribonucleotide  (cytosol)
   Genes: pdc:CDIF630_02610

48. acetyl-CoA:corrinoid protein O-acetyltransferase, EC 2.3.1.169
   Corrinoid + Acetyl-CoA + 2 H+ <=> Methylcorrinoid + CoA + CO  (cytosol)
   Genes: cdf:CD630_07280

49. Diphthine:ammonia ligase (ADP-forming), EC 6.3.1.14, 6.3.2.22
   Diphthine + ATP + NH3 <=> Diphthamide + ADP + Phosphate + H+  (cytosol)
   Genes: pdc:CDIF630_01578

50. Methanol Hydrogen Peroxide Oxidoreductase, EC 1.11.1.21, 1.11.1.6, 1.11.1.7
   Methanol + H2O2 => 2 H2O + Formaldehyde  (cytosol)
   Genes: rsa:RSal33209_0845

51. Se-Adenosylselenohomocysteine hydrolase, EC 3.3.1.1
   Se-Adenosylselenohomocysteine + H2O <=> Selenohomocysteine + Adenosine  (cytosol)
   Genes: prg:RB151_009590

52. Udp Glucose Nad 6 Oxidoreductase
   H2O + NAD + UDP-glucose => UDPglucuronate + NADH + 4 H+  (cytosol)
   Genes: cdc:CD196_2612

53. Aconitate Hydratase, Glyoxysome, EC 4.2.1.3
   Citrate <=> Isocitrate  (cytosol)
   Genes: cdc:CD196_0782

54. CDP-Diacylglycerol pyrophostatase (n-C16:0), EC 3.6.1.26
   CDP-1,2-dihexadecanoylglycerol + H2O <=> 1,2-dihexadecanoyl-sn-glycerol 3-phosphate + CMP + H+  (cytosol)

55. Phospholipase A1 (phosphatidate, n-C16:0) (periplasm), EC 3.1.1.32
   H2O + 1,2-dihexadecanoyl-sn-glycerol 3-phosphate <=> 2-hexadecanoyl-sn-glycerol 3-phosphate + H+ + Palmitate  (cytosol)

56. Lysophospholipase L2 (2-acylglycerophosphotidate, n-C16:0), EC 3.1.1.5
   H2O + 2-hexadecanoyl-sn-glycerol 3-phosphate <=> 2 H+ + Glycerol-3-phosphate + Palmitate  (cytosol)

57. Lysophospholipase L1 (2-acylglycerophosphotidate, n-C18:0) (periplasm), EC 3.1.1.5
   1-octadecanoyl-sn-glycerol 3-phosphate + H2O <=> H+ + Glycerol-3-phosphate + ocdca  (cytosol)

58. Phosphatidylglycerol synthase (n-C16:0), EC 2.7.8.5
   Glycerol-3-phosphate + CDP-1,2-dihexadecanoylglycerol <=> Phosphatidylglycerophosphate dihexadecanoyl + CMP  (cytosol)

59. Lipid composition
   0.005 Phosphatidylglycerophosphate ditetradecanoyl + 0.005 Phosphatidylglycerophosphate dihexadecanoyl + 0.005 Phosphatidylglycerol dioctadecanoyl + 0.005 Diglucosyl-1,2 dipalmitoylglycerol + 0.005 Diglucosyl-1,2 dimyristoylglycerol + 0.005 Monoglucosyl-1,2 dipalmitoylglycerol + 0.005 Monoglucosyl-1,2 dimyristoylglycerol => Lipid  (cytosol)

60. Lysophospholipase L2 (2-acylglycerophosphotidate, n-C14:0), EC 3.1.1.5
   H2O + 2-tetradecanoyl-sn-glycerol 3-phosphate <=> 2 H+ + Glycerol-3-phosphate + Myristic acid  (cytosol)

61. Phosphatidylglycerol synthase (n-C14:0), EC 2.7.8.5
   Glycerol-3-phosphate + CDP-1,2-ditetradecanoylglycerol <=> CMP + Phosphatidylglycerophosphate ditetradecanoyl  (cytosol)

62. Phospholipase A1 (phosphatidate, n-C14:0) (periplasm), EC 3.1.1.32
   H2O + 1,2-ditetradecanoyl-sn-glycerol 3-phosphate <=> 2-tetradecanoyl-sn-glycerol 3-phosphate + H+ + Myristic acid  (cytosol)

63. Phospholipase A2 (phosphatidate, n-C18:0) (periplasm), EC 3.1.1.4
   H2O + 1,2-dioctadecanoyl-sn-glycerol 3-phosphate <=> 2 H+ + ocdca + 1-octadecanoyl-sn-glycerol 3-phosphate  (cytosol)

64. diacylglycerol kinase (n-C16:0), EC 2.7.1.107
   ATP + 1,2-Diacyl-sn-glycerol dihexadecanoyl <=> ADP + 1,2-dihexadecanoyl-sn-glycerol 3-phosphate  (cytosol)

65. rxn47121_c
   UTP + Deoxyadenosine <=> UDP + H+ + dAMP  (cytosol)

66. 4-amino-2-methyl-5-phosphomethylpyrimidine synthetase
   H2O + AIR => 2 Formate + 4 H+ + 4-Amino-5-phosphomethyl-2-methylpyrimidine  (cytosol)

67. protoporphyrinogen oxidase (anaerobic), EC 1.3.3.4
   3 Fumarate + ProtoporphyrinogenIX <=> 3 Succinate + Protoporphyrin  (cytosol)

68. Protoporphyrinogen oxidase, EC 1.3.3.4
   3 O2 + 6 H+ + ProtoporphyrinogenIX <=> 6 H2O + Protoporphyrin  (cytosol)

69. 4-Hydroxybenzoate,Nad(P)H:Oxygen Oxidoreductase (1-Hydroxylating, Decarboxylating), EC 1.14.13.64
   NADH-P-OR-NOP + O2 + 2 H+ + 4-Hydroxybenzoate <=> NAD(P)+ + H2O + CO2 + Quinol  (cytosol)

70. 4-Aminobenzoate Hydroxylase, EC 1.14.13.27
   O2 + 2 H+ + ABEE + NADH-P-OR-NOP <=> p-Aminophenol + H2O + CO2 + NAD(P)+  (cytosol)

71. CDP-Diacylglycerol pyrophostatase (n-C14:0), EC 3.6.1.26
   CDP-1,2-ditetradecanoylglycerol + H2O <=> CMP + H+ + 1,2-ditetradecanoyl-sn-glycerol 3-phosphate  (cytosol)

72. Phosphatidate phosphatase (n-C14:0), EC 3.1.3.4
   1,2-ditetradecanoyl-sn-glycerol 3-phosphate + H2O <=> 1,2-Diacyl-sn-glycerol ditetradecanoyl + Phosphate + H+  (cytosol)

73. myristoyl-UDP-glucosyltransferase (monoglucosyl)
   UDP-glucose + 1,2-Diacyl-sn-glycerol ditetradecanoyl <=> Monoglucosyl-1,2 dimyristoylglycerol + UDP  (cytosol)

74. myristoyl-UDP-glucosyltransferase (diglucosyl)
   UDP-glucose + Monoglucosyl-1,2 dimyristoylglycerol <=> Diglucosyl-1,2 dimyristoylglycerol + UDP  (cytosol)

75. RNA transcription
   0.5 CTP + 0.5 UTP + 2 ATP + 0.5 GTP + H2O => RNA transcription + 2 ADP + 2 Phosphate + PPi  (cytosol)

76. Deoxycytidine kinase, EC 2.7.1.74
   ATP + Deoxycytidine => H+ + dCMP + dGDP  (cytosol)

77. Deoxycytidine kinase, EC 2.7.1.74
   dGTP + Deoxycytidine <=> ADP + H+ + dCMP  (cytosol)

78. nitrite oxidase
   O2 + 2 Nitrite => 2 H+ + 2 Nitrate  (cytosol)

79. Sodium Pump, EC 3.6.3.9, 7.2.2.l
   H2O [extracellular] + 2 K+ [extracellular] + ATP [cytosol] + 3 Na+ [extracellular] <=> ADP [cytosol] + Phosphate [cytosol] + H+ [cytosol] + 2 K+ [cytosol] + 3 Na+ [cytosol]

80. palmitoyl-UDP-glucosyltransferase (monoglucosyl)
   1,2-Diacyl-sn-glycerol dihexadecanoyl + UDP-glucose <=> UDP + Monoglucosyl-1,2 dipalmitoylglycerol  (cytosol)

81. palmitoyl-UDP-glucosyltransferase (diglucosyl)
   Monoglucosyl-1,2 dipalmitoylglycerol + UDP-glucose <=> Diglucosyl-1,2 dipalmitoylglycerol + UDP  (cytosol)

82. alcohol dehydrogenase [NAD(P)+], EC 1.1.1.71
   NADP + H+ + Fenchyl alcohol <=> NADPH + (R)-(+)-Citronellal  (cytosol)

83. Aldehyde Dehydrogenase [Nad(P)+], EC 1.2.1.5
   (R)-(+)-Citronellal + H2O + NAD <=> Decanoate + NADH  (cytosol)

84. Peptidoglycan synthesis
   Undecaprenyl-diphospho-N-acetylmuramoyl-(N-acetylglucosamine)-L-alanyl-gamma-D-glutamyl-L-lysyl-D-alanyl-D-alanine + Undecaprenyl-diphospho-N-acetylmuramoyl--N-acetylglucosamine-L-ala-D-glu-meso-2-6-diaminopimeloyl-D-ala-D-ala + 4 ATP + H2O => generic peptidoglycan (mass) + Bactoprenyl diphosphate + 0.5 D-Alanine + 4 ADP + 4 Phosphate  (cytosol)

85. Gram positive cell wall biosynthesis
   0.05 Teichoic acid + 1.5 generic peptidoglycan (mass) => Cell Wall polymer  (cytosol)

86. DNA replication
   dATP + 0.5 dCTP + TTP + 0.5 dGTP + 4 ATP + H2O => DNA replication + 4 ADP + 4 Phosphate + PPi  (cytosol)

87. mevalonate kinase (utp)
   UTP + Mevalonic acid <=> UDP + H+ + 5-phosphomevalonate  (cytosol)

88. Teichoic acid biosynthesis
   N-Acetyl-beta-D-mannosaminyl-1,4-N-acetyl-D- glucosaminyldiphosphoundecaprenol + CDPglycerol => CMP + Teichoic acid  (cytosol)

89. Acetyl-Coa Carboxylase (Biotin-Dependent), EC 6.4.1.2
   Carboxybiotin-carboxyl-carrier protein + Acetyl-CoA <=> Malonyl-CoA + Holo-[carboxylase]  (cytosol)
   Genes: cdf:CD630_19360 or cdc:CD196_1817

90. fatty acid synthase (n-C10:0)
   octanoate + 2 NADPH + 3 H+ + Malonyl-CoA => H2O + 2 NADP + CoA + CO2 + Decanoate  (cytosol)

91. fatty acid synthase (n-C8:0), lumped reaction
   6 NADPH + Acetyl-CoA + 8 H+ + 3 Malonyl-CoA => 2 H2O + 6 NADP + 4 CoA + 3 CO2 + octanoate  (cytosol)

92. biotin carboxylase, EC 6.3.4.14
   ATP + H2CO3 + Holo-[carboxylase] <=> ADP + Phosphate + H+ + Carboxybiotin-carboxyl-carrier protein  (cytosol)
   Genes: cdf:CD630_19380

93. Fatty acid oxidation (tetradecanoate)
   6 NADH + PPi + AMP + 7 Acetyl-CoA + 7 H+ + 6 FADH2 => Myristic acid + 6 H2O + ATP + 6 NAD + 7 CoA + 6 FAD  (cytosol)

94. RXN-11280
   neryl diphosphate + 3 H+ <=> neryl cation + PPi  (cytosol)

95. RXN-11281
   neryl cation <=> alpha-terpinyl cation + H2  (cytosol)

96. 1,2-Dihydroxy-1,2-dihydrophenylacetyl-CoA Hydratase/Isomerase/Ketothiolase complex
   1,2-Dihydroxy-1,2-dihydrophenylacetyl-CoA + 2 H2O + CoA <=> Acetyl-CoA + H+ + (3S)-3-Hydroxyadipyl-CoA + H2  (cytosol)

97. Fatty acid oxidation (octadecanoate)
   8 NADH + PPi + AMP + 9 Acetyl-CoA + 9 H+ + 8 FADH2 => 8 H2O + ATP + 8 NAD + 9 CoA + 8 FAD + ocdca  (cytosol)

98. Cofactor Pool
   0.005 Na+ + 0.005 K+ + 0.005 BIOT + 0.005 PAN + 0.005 Pyridoxol + 0.005 Folate + 0.005 Nicotinamide + 0.005 ABEE + 0.005 Riboflavin + 0.005 Thiamin + 0.005 Co2+ + 0.005 Mn2+ + 0.005 Mg + 0.005 Ca2+ + 0.005 Fe2+ + 0.005 Cl- + 0.005 Acetyl-CoA + 0.0005 CoA + 0.0005 FAD + 0.005 NAD + 0.005 NADH + 0.005 NADP + 0.005 NADPH + 0.005 ATP + 0.005 ADP + 0.5 Phosphate + 0.005 PPi + 0.005 GTP + 0.005 GDP => Cofactor Pool  (cytosol)

99. Fatty acid oxidation (n-C16:0)
   7 NADH + PPi + AMP + 8 Acetyl-CoA + 8 H+ + 7 FADH2 => 7 H2O + ATP + 7 NAD + 8 CoA + 7 FAD + Palmitate  (cytosol)

100. RXN-11289
   Isopentenyldiphosphate + DMAPP + H2 <=> PPi + 4 H+ + neryl diphosphate  (cytosol)

101. Phenylacetyl-CoA oxygenase/reductase
   O2 + Phenylacetyl-CoA + H2 <=> 1,2-Dihydroxy-1,2-dihydrophenylacetyl-CoA  (cytosol)

102. RXN-11287
   alpha-terpinyl cation <=> (-)-beta-Phellandrene + H+  (cytosol)

103. cardiolipin hydrolase (periplasm, n-C18:0)
   cardiolipin tetraoctadecanoyl + H2O <=> 1,2-dioctadecanoyl-sn-glycerol 3-phosphate + Phosphatidylglycerol dioctadecanoyl  (cytosol)

104. cardiolipin synthase (periplasmic, n-C18:0)
   2 Phosphatidylglycerol dioctadecanoyl <=> Glycerol + cardiolipin tetraoctadecanoyl  (cytosol)